hypotaurine degradation in an organism or community that the file does not name
Subsystem of DP (cumbof/muODE), a genome-scale metabolic model of an organism or community that the file does not name. It holds 24 reactions and 2 genes.

1. 2,5-dioxopentanoate:NADP+ 5-oxidoreductase (rxn00196_c0), EC 1.2.1.26
   H2O + NADP + 2,5-Dioxopentanoate ⇌ 2 H+ + NADPH + 2-Oxoglutarate  (cytosol)
   Genes: DS996351_1_265 or DS996359_1_158

2. Acetaldehyde:NAD+ oxidoreductase (rxn00506_c0), EC 1.2.1.3
   H2O + NAD + Acetaldehyde → 2 H+ + NADH + Acetate  (cytosol)
   Genes: DS996351_1_265 or DS996359_1_158

3. 3-aminopropanal:NAD+ oxidoreductase (rxn00653_c0), EC 1.2.1.3
   2 H+ + NADH + beta-Alanine ⇌ H2O + NAD + 3-Aminopropanal  (cytosol)
   Genes: DS996351_1_265 or DS996359_1_158

4. D-Glyceraldehyde:NAD+ oxidoreductase (rxn01286_c0), EC 1.2.1.3
   H2O + NAD + D-Glyceraldehyde → 2 H+ + NADH + Glycerate  (cytosol)
   Genes: DS996351_1_265 or DS996359_1_158

5. 4-Aminobutyraldehyde:NAD+ oxidoreductase (rxn01459_c0), EC 1.2.1.3
   H2O + NADP + 4-Aminobutanal → 2 H+ + NADPH + GABA  (cytosol)
   Genes: DS996351_1_265 or DS996359_1_158

6. 4-aminobutanal:NAD+ 1-oxidoreductase (rxn01851_c0), EC 1.2.1.3
   H2O + NAD + 4-Aminobutanal → 2 H+ + NADH + GABA  (cytosol)
   Genes: DS996351_1_265 or DS996359_1_158

7. Indole-3-acetaldehyde:NAD+ oxidoreductase (rxn01937_c0), EC 1.2.1.3
   H2O + NAD + Indoleacetaldehyde ⇌ 2 H+ + NADH + Indoleacetate  (cytosol)
   Genes: DS996351_1_265 or DS996359_1_158

8. 2-Propyn-1-al:NAD+ oxidoreductase (rxn02106_c0), EC 1.2.1.3
   H2O + NAD + 2-Propyn-1-al ⇌ 2 H+ + NADH + Propynoate  (cytosol)
   Genes: DS996351_1_265 or DS996359_1_158

9. D-Glucuronolactone:NAD+ oxidoreductase (rxn02122_c0), EC 1.2.1.3
   2 H2O + NAD + Glucurone → 3 H+ + NADH + D-Glucarate  (cytosol)
   Genes: DS996351_1_265 or DS996359_1_158

10. 4-Trimethylammoniobutanal:NAD+ 1-oxidoreductase (rxn02350_c0), EC 1.2.1.3
   H2O + NAD + 4-Trimethylammoniobutanal ⇌ 2 H+ + NADH + gamma-butyrobetaine  (cytosol)
   Genes: DS996351_1_265 or DS996359_1_158

11. 3,4-Dihydroxyphenylacetaldehyde:NAD+ oxidoreductase (rxn02364_c0), EC 1.2.1.3
   H2O + NAD + Protocatechuatealdehyde ⇌ 2 H+ + NADH + Homoprotocatechuate  (cytosol)
   Genes: DS996351_1_265 or DS996359_1_158

12. (S)-Methylmalonate semialdehyde:NAD+ oxidoreductase (rxn02729_c0), EC 1.2.1.3
   H2O + NAD + 3-Oxo-2-methylpropanoate ⇌ 2 H+ + NADH + Methylmalonate  (cytosol)
   Genes: DS996351_1_265 or DS996359_1_158

13. Imidazole acetaldehyde:NAD+ oxidoreductase (rxn02853_c0), EC 1.2.1.3
   H2O + NAD + Imidazole acetaldehyde ⇌ 2 H+ + NADH + 4-Imidazoleacetate  (cytosol)
   Genes: DS996351_1_265 or DS996359_1_158

14. 3alpha,7alpha-Dihydroxy-5beta-cholestan-26-al:NAD+ oxidoreductase (rxn03106_c0), EC 1.2.1.3
   H2O + NAD + 3alpha,7alpha-Dihydroxy-5beta-cholestan-26-al ⇌ 2 H+ + NADH + 3alpha,7alpha-Dihydroxy-5beta-cholestanate  (cytosol)
   Genes: DS996351_1_265 or DS996359_1_158

15. 3,4-Dihydroxymandelaldehyde:NAD+ oxidoreductase (rxn03335_c0), EC 1.2.1.3
   H2O + NAD + 3,4-Dihydroxymandelaldehyde ⇌ 2 H+ + NADH + Dihydroxymandelic acid  (cytosol)
   Genes: DS996351_1_265 or DS996359_1_158

16. 3-Methoxy-4-hydroxyphenylglycolaldehyde:NAD+ oxidoreductase (rxn03343_c0), EC 1.2.1.3
   H2O + NAD + 3-Methoxy-4-hydroxyphenylglycolaldehyde ⇌ 2 H+ + NADH + Vanillylmandelic acid  (cytosol)
   Genes: DS996351_1_265 or DS996359_1_158

17. 5-Hydroxyindoleacetaldehyde:NAD+ oxidoreductase (rxn03354_c0), EC 1.2.1.3
   H2O + NAD + 5-Hydroxyindoleacetaldehyde ⇌ 2 H+ + NADH + 5-Hydroxyindoleacetate  (cytosol)
   Genes: DS996351_1_265 or DS996359_1_158

18. N4-Acetylaminobutanal:NAD+ oxidoreductase (rxn03423_c0), EC 1.2.1.3
   H2O + NAD + N4-Acetylaminobutanal ⇌ 2 H+ + NADH + 4-Acetamidobutanoate  (cytosol)
   Genes: DS996351_1_265 or DS996359_1_158

19. Chloroacetaldehyde:NAD+ oxidoreductase (rxn03598_c0), EC 1.2.1.3
   H2O + NAD + 2-Chloroethanal ⇌ 2 H+ + NADH + Chloroacetic acid  (cytosol)
   Genes: DS996351_1_265

20. Aldehyde:NAD+ oxidoreductase (rxn04234_c0), EC 1.2.1.3
   H2O + NAD + Perillaldehyde ⇌ 2 H+ + NADH + Perillic acid  (cytosol)
   Genes: DS996351_1_265 or DS996359_1_158

21. 1-octanal dehydrogenase (NAD+) (rxn09975_c0), EC 1.2.1.3
   H2O + NAD + octanal ⇌ 2 H+ + NADH + octanoate  (cytosol)
   Genes: DS996351_1_265 or DS996359_1_158

22. fatty aldehyde dehydrogenase (rxn19124_c0), EC 1.2.1.3
   H2O + NAD + 1-Octanal ⇌ 2 H+ + NADH + octanoate  (cytosol)
   Genes: DS996351_1_265 or DS996359_1_158

23. 3-Butyn-1-al:NAD+ oxidoreductase (rxn33160_c0), EC 1.2.1.3
   H2O + NAD + 3-Butyn-1-al ⇌ 2 H+ + NADH + 3-Butynoate  (cytosol)
   Genes: DS996351_1_265 or DS996359_1_158

24. ALDEHYDE DEHYDROGENASE (rxn38862_c0), EC 1.2.1.3
   H2O + NAD + 2-Oxopropanal → 2 H+ + Pyruvate + NADH  (cytosol)
   Genes: DS996351_1_265 or DS996359_1_158